Exchange and demand reactions in Saccharomyces cerevisiae S288C
Subsystem of Results_151012_ethanol_0.25_iMM904_NADcorrected_1127_FTHFLm_g_m_n_c (tlawrence3/Tasmanian-Devil), a genome-scale metabolic model of Saccharomyces cerevisiae S288C. It holds 70 reactions.

Boundary reactions, extracellular space, both ways: 1 3 beta D Glucan; 2_Hydroxybutyrate; 2_methylbutyraldehyde; 2 methyl 1 butanol; 2_phenylethanol; 3 Carboxy 3 hydroxy 4 methylpentanoate; S 3 Methyl 2 oxopentanoate; 4_Aminobutanoate; N N bisformyl dityrosine; Acetate; Acetaldehyde; Adenine; 2_Oxoglutarate; L_Alanine; Allantoin; Allantoate; L_Arginine; L_Asparagine; L_Aspartate; R R 2 3 Butanediol; Citrate; CO2; Cytosine; L_Cysteine; Deoxyguanosine; dTTP; Ethanol; Fumarate; D_Galacturonate; D_Glucose; L_Glutamine; L_Glutamate; Glyoxylate; Glycine; Glycerol; Guanine; Isoamyl_alcohol; isobutyl_alcohol; Indole 3 acetaldehyde; L_Isoleucine; Indole 3 ethanol; D_Lactate; L_Lactate; L_Leucine; L_Lysine; Maltose; L_Methionine; Nicotinamide adenine dinucleotide phosphate; NMN; Oxaloacetate; Ornithine; Phenylacetaldehyde; Adenosine 3 5 bisphosphate; Pectin; L_Phenylalanine; L_Proline; Pyruvate; D_Sorbitol; L_Serine; Succinate; L_Threonine; Thymine; Thymidine; Trehalose; L_Tryptophan; L_Tyrosine; Urea; L_Valine; Xanthine; Xylitol.